Ubiquinone and other terpenoid-quinone biosynthesis in Paraprevotella clara CAG:116
Subsystem of 1263095.0 (lanl/friendlyNets), a genome-scale metabolic model of Paraprevotella clara CAG:116. It holds 12 reactions and 9 genes.
The model file names no subsystems; reactions are grouped by the subsystem or pathway that their identifiers have in BiGG, VMH, KEGG or MetaCyc, so a group may be only a fragment of its pathway.

reaction | equation | compartment | EC | gene rule | PMID
L-Tyrosine:2-oxoglutarate aminotransferase | 2-Oxoglutarate + L-Tyrosine <=> L-Glutamate + p-hydroxyphenylpyruvate | cytosol | 2.6.1.1, 2.6.1.5, 2.6.1.57 | CCZ00403.1 or CCZ00403.1 or CCZ01133.1 or CCZ00403.1 or CCZ01371.1 | -
Chorismate hydroxymutase | Chorismate <=> Isochorismate | cytosol | 5.4.4.2, 5.4.99.6 | CCZ01073.1 or CCZ01073.1 | -
2-succinyl-5-enolpyruvyl-6-hydroxy-3-cyclohexene-1-carboxylate synthase | Isochorismate + 2-Oxoglutarate + H+ => 2-Succinyl-5-enolpyruvyl-6-hydroxy-3-cyclohexene-1-carboxylate + CO2 | cytosol | 2.2.1.9 | CCZ01072.1 | -
2-succinyl-6-hydroxy-2,4-cyclohexadiene-1-carboxylate synthase | 2-Succinyl-5-enolpyruvyl-6-hydroxy-3-cyclohexene-1-carboxylate => Pyruvate + SHCHC | cytosol | 4.2.99.20 | - | -
(1R,6R)-6-hydroxy-2-succinylcyclohexa-2,4-diene-1-carboxylate hydrolyase (2-succinylbenzoate-forming) | SHCHC => H2O + Succinylbenzoate | cytosol | 4.2.1.113 | CCZ01060.1 | -
O-Succinylbenzoate:CoA ligase (AMP-forming) | Succinylbenzoate + ATP + CoA => PPi + AMP + H+ + Succinylbenzoyl-CoA | cytosol | 6.2.1.26 | CCZ01059.1 | -
4-(2-carboxyphenyl)-4-oxobutanoyl-CoA dehydratase (cyclizing) | H+ + Succinylbenzoyl-CoA => 1,4-Dihydroxy-2-naphthoyl-CoA + H2O | cytosol | 4.1.3.36 | CCZ01071.1 | -
chorismate pyruvate-lyase (4-hydroxybenzoate-forming) | Chorismate => 4-Hydroxybenzoate + Pyruvate | cytosol | 4.1.3.40 | - | -
all-trans-octaprenyl-diphosphate:4-hydroxybenzoate 3-octaprenyltransferase | 4-Hydroxybenzoate + Farnesylfarnesylgeraniol => 3-Octaprenyl-4-hydroxybenzoate + PPi + H+ | cytosol | 2.5.1.-, 2.5.1.39 | - | -
rxn03396 | 2-Octaprenyl-6-methoxyphenol + NADPH + O2 => H2O + NADP + H+ + 2-Octaprenyl-6-methoxy-1,4-benzoquinone | cytosol | 1.14.13.- | - | -
rxn03397_c0 | 2-Octaprenyl-6-methoxy-1,4-benzoquinone + S-Adenosyl-L-methionine => 2-Octaprenyl-3-methyl-6-methoxy-1,4-benzoquinone + S-Adenosyl-homocysteine + H+ | cytosol | 2.1.1.201 | CCZ01462.1 | -
2-Octaprenyl-3-methyl-6-methoxy-1,4-benzoquinone ,NADPH2:oxygen oxidoreductase | NADPH + O2 + H+ + 2-Octaprenyl-3-methyl-6-methoxy-1,4-benzoquinone => 2-Octaprenyl-3-methyl-5-hydroxy-6-methoxy-1,4-benzoquinone + H2O + NADP | cytosol | 1.14.13.- | - | -